Fatty acid oxidation in an organism or community that the file does not name
Subsystem of Automatically generated model for Zebrafish-Liver-wt - Zebrafish-Liver-wt (SimonLammmm/ad-pd-retinoid), a genome-scale metabolic model of an organism or community that the file does not name. It holds 10 reactions.
The model file names no subsystems; reactions are grouped by the subsystem or pathway that their identifiers have in BiGG, VMH, KEGG or MetaCyc, so a group may be only a fragment of its pathway.

- NADP+ + Dodecanoyl-CoA (n-C12:0CoA) -> NADPH + H+ + Trans-Dodec-2-enoyl-CoA in the mitochondrial matrix. trans-Dodec-2-enoyl-CoA reductase [mitochondrial inner membrane] (EC 1.3.1.38), no gene assigned.
- (S)-3-Hydroxydodecanoyl-CoA <-> H2O + Trans-Dodec-2-enoyl-CoA in the mitochondrial matrix. (S)-3-Hydroxydodecanoyl-CoA hydro-lyase [mitochondria] (EC 4.2.1.17), no gene assigned.
- NAD+ + (S)-3-Hydroxytetradecanoyl-CoA <-> NADH + 3-Oxotetradecanoyl-CoA in the mitochondrial matrix. (S)-3-Hydroxytetradecanoyl-CoA:NAD+ oxidoreductase [mitochondria] (EC 1.1.1.35, 1.1.1.211), no gene assigned.
- NAD+ + (S)-3-Hydroxydodecanoyl-CoA <-> NADH + H+ + 3-Oxododecanoyl-CoA in the mitochondrial matrix. (S)-3-hydroxydodecanoyl-CoA:NAD+ oxidoreductase [mitochondria] (EC 1.1.1.35, 1.1.1.211), no gene assigned.
- NAD+ + (S)-3-Hydroxydecanoyl-CoA <-> NADH + H+ + 3-Oxodecanoyl-CoA in the mitochondrial matrix. (S)-hydroxydecanoyl-CoA:NAD+ oxidoreductase [mitochondria] (EC 1.1.1.35, 1.1.1.211), no gene assigned.
- (S)-3-Hydroxydecanoyl-CoA <-> H2O + Trans-Dec-2-enoyl-CoA in the mitochondrial matrix. (S)-Hydroxydecanoyl-CoA hydro-lyase [mitochondria] (EC 4.2.1.17), no gene assigned.
- NADPH + H+ + Trans-Dec-2-enoyl-CoA -> NADP+ + Decanoyl-CoA (n-C10:0CoA) in the mitochondrial matrix. trans-Dec-2-enoyl-CoA reductase [mitochondrial inner membrane] (EC 1.3.1.38), no gene assigned.
- H2O [cytoplasm] + Lnlncacoa c [membrane] -> CoA [cytoplasm] + Linolenate [membrane]. acyl-CoA thioesterase family protein [cytosol] (EC 3.1.2.2), no gene assigned.
- Propanoyl-CoA + L-Carnitine -> CoA + propionyl-carnitine in the cytoplasm. production of propionylcarnitine [cytosol], no gene assigned.
- 5 H2O [mitochondrial matrix] + 5 NAD+ [mitochondrial matrix] + 5 CoA [mitochondrial matrix] + 2 FAD [mitochondrial matrix] + Lnlncacoa c [membrane] -> 5 NADH [mitochondrial matrix] + 5 Acetyl-CoA [mitochondrial matrix] + 5 H+ [mitochondrial matrix] + 2 FADH2 [mitochondrial matrix] + Octanoyl-CoA (n-C8:0CoA) [mitochondrial matrix]. Beta oxidation of fatty acid [mitochondrial outer membrane] (EC 6.2.1.3), no gene assigned.